Nitrogen metabolism in Erythrobacter litoralis (strain HTCC2594)
Subsystem of Path2Models BMID000000141176, a genome-scale metabolic model of Erythrobacter litoralis (strain HTCC2594). It holds 8 reactions and 16 genes.
The model assigns no subsystems; reactions are grouped by the KEGG pathway of their KEGG reaction, so a group may be only a fragment of its pathway. Arrows are two-way because the pipeline did not curate directions.

1. L-Glutamate:ammonia ligase (ADP-forming), EC 6.3.1.2
   H(+) + L-glutamine zwitterion + ADP + phosphate <=> NH4(+) + ATP + L-glutamate  (intracellular)
   Genes: ELI_01660 or MetaCyc_GHLE_342_MONOMER
   KEGG R00253

2. L-Glutamate:NADP+ oxidoreductase (transaminating), EC 1.4.1.13
   H(+) + 2-oxoglutarate + L-glutamine zwitterion + NADPH <=> NADP(+) + 2 L-glutamate  (intracellular)
   Genes: ELI_12125 or ELI_12130 or ELI_03570 or ELI_12410 or ELI_06815 or ELI_12565 or MetaCyc_GHLE_2467_MONOMER or MetaCyc_GHLE_2652_MONOMER
   KEGG R00114

3. L-glutamate:NAD+ oxidoreductase (transaminating), EC 1.4.1.14
   H(+) + NADH(2-) + 2-oxoglutarate + L-glutamine zwitterion <=> NAD(+) + 2 L-glutamate  (intracellular)
   Genes: ELI_12125 or ELI_12130 or ELI_03570 or ELI_12410 or ELI_06815 or ELI_12565 or MetaCyc_GHLE_2467_MONOMER or MetaCyc_GHLE_2652_MONOMER
   KEGG R00093

4. L-glutamate:NAD+ oxidoreductase (deaminating), EC 1.4.1.2, 1.4.1.3, 1.4.1.4
   H2O + NAD(+) + L-glutamate <=> H(+) + NADH(2-) + NH4(+) + 2-oxoglutarate  (intracellular)
   Genes: ELI_12410 or ELI_03570 or ELI_12125 or ELI_12130 or MetaCyc_GHLE_2525_MONOMER
   KEGG R00243

5. L-Glutamate:NADP+ oxidoreductase (deaminating), EC 1.4.1.13, 1.4.1.2, 1.4.1.3, 1.4.1.4
   H2O + NADP(+) + L-glutamate <=> H(+) + NH4(+) + 2-oxoglutarate + NADPH  (intracellular)
   Genes: ELI_03570 or ELI_12125 or ELI_12130 or ELI_12410 or MetaCyc_GHLE_2467_MONOMER or MetaCyc_GHLE_2652_MONOMER or MetaCyc_GHLE_731_MONOMER
   KEGG R00248

6. L-glutamate:ferredoxin oxidoreductase (transaminating), EC 1.4.7.1
   2 H(+) + 2 reduced ferredoxin + 2-oxoglutarate + L-glutamine zwitterion <=> 2 oxidized ferredoxin + 2 L-glutamate  (intracellular)
   Genes: MetaCyc_GHLE_2467_MONOMER or MetaCyc_GHLE_2652_MONOMER
   KEGG R00021

7. ethylnitronate:oxygen 2-oxidoreductase (nitrite-forming), EC 1.13.12.16
   H(+) + nitrite + H2O + flavin mononucleotide + acetaldehyde <=> FMNH2 + nitroethane + dioxygen  (intracellular)
   Genes: ELI_05175 or ELI_05445
   KEGG R00025

8. carbonate hydro-lyase (carbon-dioxide-forming), EC 1.6.5.4, 4.2.1.1
   H(+) + bicarbonate <=> CO(2) + H2O  (intracellular)
   Genes: ELI_06325 or MetaCyc_GHLE_1294_MONOMER
   KEGG R00132, R10092